One subsystem of AGORA2 Staphylococcus aureus M1215, a genome-scale metabolic model of Staphylococcus aureus M1215, version 2.01: 33 reactions and 26 genes.

- 2-methylbutanoyl-CoA(4-) + dihydrolipoamide ⇌ S-(2-Methylbutanoyl)-dihydrolipoamide + CoA in the cytosol. (S)-2-methylbutanoyl-CoA:enzyme N6-(dihydrolipoyl)lysine S-(2-methylbutanoyl)transferase (EC 2.3.1.168), encoded by U77_RS08310. MetaNetX MNXR80058.
- dihydrolipoamide + Isovaleryl-CoA ⇌ S-(2-Methylbutanoyl)-dihydrolipoamide + CoA in the cytosol. 3-methylbutanoyl-CoA:enzyme N6-(dihydrolipoyl)lysine (EC 2.3.1.168), encoded by U77_RS08310. MetaNetX MNXR80105.
- 2-Methyl-1-hydroxybutyl-TPP + lipoamide ⇌ S-(2-Methylbutanoyl)-dihydrolipoamide + Thiamine diphosphate in the cytosol. LPAMMBT2 (EC 1.2.4.4), encoded by U77_RS08320 and U77_RS08315. MetaNetX MNXR80309.
- 3-methyl-2-oxobutanoate + H+ + Thiamine diphosphate → 2-Methyl-1-hydroxypropyl-TPP + CO2 in the cytosol. Branched-chain alpha-keto acid dehydrogenase, E1 component, beta subunit (EC 1.2.4.4), encoded by U77_RS08320 and U77_RS08315. MetaNetX MNXR75110.
- 2-Methyl-1-hydroxypropyl-TPP + lipoamide ⇌ S-(2-Methylpropanoyl)-dihydrolipoamide + Thiamine diphosphate in the cytosol. LPAMMPT (EC 1.2.4.4), encoded by U77_RS08315 and U77_RS08320. MetaNetX MNXR80306.
- dihydrolipoamide + isobutyryl-CoA(4-) ⇌ S-(2-Methylpropanoyl)-dihydrolipoamide + CoA in the cytosol. 2-methylpropanoyl-coa[c]:enzyme N6-(dihydrolipoyl)lysine (EC 2.3.1.168), encoded by U77_RS08310. MetaNetX MNXR79575.
- 3-methyl-2-oxopentanoate + H+ + Thiamine diphosphate → 2-Methyl-1-hydroxybutyl-TPP + CO2 in the cytosol. 3 methyl 2 oxopentanoate decarboxylase (EC 1.2.4.4), encoded by U77_RS08315 and U77_RS08320. MetaNetX MNXR80308.
- 4-methyl-2-oxopentanoate + H+ + Thiamine diphosphate → 3-Methyl-1-hydroxybutyl-TPP + CO2 in the cytosol. 4-methyl-2-oxopentanoate decarboxylase (EC 1.2.4.4), encoded by U77_RS08315 and U77_RS08320. MetaNetX MNXR75112.
- 3-Methyl-1-hydroxybutyl-TPP + lipoamide ⇌ S-(3-Methylbutanoyl)-dihydrolipoamide + Thiamine diphosphate in the cytosol. LPAMMBT (EC 1.2.4.4), encoded by U77_RS08315 and U77_RS08320. MetaNetX MNXR80307.
- 2-Oxobutanoate + Hydroxy ethyl Thiamin diphosphate ⇌ (S)-2-Aceto-2-hydroxybutanoate + Thiamine diphosphate in the cytosol. (S)-2-Aceto-2-hydroxybutanoate pyruvate-lyase (carboxylating) (EC 2.2.1.6), encoded by 1158476.3.1186_6.peg or 1158476.3.1187_7.peg. MetaNetX MNXR79679.
- (S)-2-Aceto-2-hydroxybutanoate ⇌ (R)-3-Hydroxy-3-methyl-2-oxopentanoate in the cytosol. (S)-2-Aceto-2-hydroxybutanoate isomerase (EC 1.1.1.86, 5.4.99.3), encoded by U77_RS11325. MetaNetX MNXR76597.
- (R)-2,3-Dihydroxy-3-methylpentanoate + NADP+ ⇌ (R)-3-Hydroxy-3-methyl-2-oxopentanoate + H+ + NADPH in the cytosol. (R)-2,3-Dihydroxy-3-methylpentanoate:NADP+ oxidoreductase (EC 1.1.1.86), encoded by U77_RS11325. MetaNetX MNXR83171.
- (S)-2-Aceto-2-hydroxybutanoate + H+ + NADPH ⇌ (R)-2,3-Dihydroxy-3-methylpentanoate + NADP+ in the cytosol. ketol-acid reductoisomerase (2-Acetolactate) (EC 1.1.1.86), encoded by 1158476.3.1188.peg.
- (R)-2,3-Dihydroxy-3-methylpentanoate → 3-methyl-2-oxopentanoate + H2O in the cytosol. Dihydroxy-acid dehydratase (2,3-dihydroxy-3-methylpentanoate) (EC 4.2.1.9), encoded by 1158476.3.1185.peg. MetaNetX MNXR79704.
- 2-Oxoglutarate + L-isoleucine ⇌ 3-methyl-2-oxopentanoate + L-glutamate in the cytosol. Isoleucine Transaminase (EC 2.6.1.42), encoded by 1158476.3.2357_18.peg. Rhea 24804; KEGG R02199; MetaNetX MNXR96228.
- 2-Oxoglutarate + L-leucine ⇌ 4-methyl-2-oxopentanoate + L-glutamate in the cytosol. Leucine Transaminase (EC 2.6.1.42, 2.6.1.6, 2.6.1.67), encoded by 1158476.3.2357_18.peg. Rhea 18324; KEGG R01090; MetaNetX MNXR96229.
- 2-Oxoglutarate + L-valine ⇌ 3-methyl-2-oxobutanoate + L-glutamate in the cytosol. Valine Transaminase (EC 2.6.1.42, 2.6.1.6), encoded by 1158476.3.2357_18.peg. KEGG R01214; MetaNetX MNXR96230.
- 3-Carboxy-3-hydroxy-4-methylpentanoate + CoA + H+ ⇌ 3-methyl-2-oxobutanoate + Acetyl-CoA + H2O in the cytosol. 3-methyl-2-oxobutanoate synthase (EC 2.3.3.13, 4.1.3.12), encoded by 1158476.3.1189.peg. MetaNetX MNXR3135.
- H+ + Pyruvate + Thiamine diphosphate → CO2 + Hydroxy ethyl Thiamin diphosphate in the cytosol. pyruvatethiamin diphosphate acetaldehydetransferase (EC 2.2.1.6), encoded by U77_RS15415 or (U77_RS11320 and U77_RS11315) or U77_RS12090 or (U77_RS06245 and U77_RS06240). MetaNetX MNXR73600.
- (S)-2-Acetolactate + Thiamine diphosphate ⇌ Hydroxy ethyl Thiamin diphosphate + Pyruvate in the cytosol. 2-Acetolactate pyruvate-lyase (carboxylating) (EC 2.2.1.6), encoded by 1158476.3.1186_6.peg or 1158476.3.1187_7.peg. MetaNetX MNXR70454.
- S-Acetyldihydrolipoamide + Thiamine diphosphate → Hydroxy ethyl Thiamin diphosphate + lipoamide in the cytosol. Lipoamide synthase (EC 1.2.4.1), encoded by U77_RS06245 and U77_RS06240. MetaNetX MNXR79609.
- 2 2-methylbutanoyl-CoA(4-) + O2 → 2 2-methylcrotonoyl-CoA(4-) + 2 H2O in the cytosol. (S)-2-methylbutanoyl-CoA:oxygen 2,3-oxidoreductase (EC 1.3.8.1), encoded by U77_RS12455 or U77_RS15350. MetaNetX MNXR79601.
- (R)-2,3-Dihydroxy-3-methylbutanoate → 3-methyl-2-oxobutanoate + H2O in the cytosol. dihydroxy-acid dehydratase (2,3-dihydroxy-3-methylbutanoate) (EC 4.2.1.9), encoded by 1158476.3.1185.peg. MetaNetX MNXR68691.
- 3-hydroxy-2-methylpropanoate + NAD+ → 2-methyl-3-oxopropanoate + H+ + NADH in the cytosol. 3 hydroxyisobutyrate dehydrogenase (EC 1.1.1.31), encoded by U77_RS15630 or U77_RS12760. MetaNetX MNXR2960.
- D-erythro-3-Methylmalate + NAD+ → 2-Oxobutanoate + CO2 + NADH in the cytosol. (2R,3S)-3-methylmalate:NAD+ oxidoreductase, encoded by 1158476.3.1190.peg.
- 3-Carboxy-2-hydroxy-4-methylpentanoate + NAD+ ⇌ 3-Carboxy-4-methyl-2-oxopentanoate + H+ + NADH in the cytosol. 3-isopropylmalate dehydrogenase (EC 1.1.1.85), encoded by 1158476.3.1190.peg. MetaNetX MNXR3132.
- 3-Carboxy-4-methyl-2-oxopentanoate + H+ → 4-methyl-2-oxopentanoate + CO2 in the cytosol. 2-Oxo-4-methyl-3-carboxypentanoate decarboxylation (EC 1.1.1.85), no gene assigned. MetaNetX MNXR3962.
- 3-Carboxy-2-hydroxy-4-methylpentanoate ⇌ 2-Isopropylmaleate + H2O in the cytosol. 3-isopropylmalate dehydratase (EC 4.2.1.33), encoded by 1158476.3.1191_15.peg or 1158476.3.1192_16.peg. MetaNetX MNXR3134.
- 2-Isopropylmaleate + H2O ⇌ 3-Carboxy-3-hydroxy-4-methylpentanoate in the cytosol. 2-isopropylmalate hydratase (EC 4.2.1.33), encoded by 1158476.3.1191_15.peg or 1158476.3.1192_16.peg. MetaNetX MNXR3133.
- (R)-2,3-Dihydroxy-3-methylbutanoate + NADP+ ⇌ (S)-2-Acetolactate + H+ + NADPH in the cytosol. ketol-acid reductoisomerase (2,3-dihydroxy-3-methylbutanoate) (EC 1.1.1.86), encoded by 1158476.3.1188.peg. MetaNetX MNXR69294.
- (S)-2-Acetolactate ⇌ 2-Oxo-3-hydroxyisovalerate in the cytosol. (S)-2-Acetolactate isomerase (EC 5.4.99.3, 1.1.1.86), encoded by 1158476.3.1188.peg. MetaNetX MNXR74397.
- (R)-2,3-Dihydroxy-3-methylbutanoate + NADP+ ⇌ 2-Oxo-3-hydroxyisovalerate + H+ + NADPH in the cytosol. ketol-acid reductoisomerase (2,3-dihydroxy-3-methylbutanoate) (EC 1.1.1.86), encoded by 1158476.3.1188.peg. MetaNetX MNXR74267.
- 2-methylacetoacetyl-CoA(4-) + CoA → Acetyl-CoA + Propanoyl-CoA in the cytosol. 2-Methylacetyl-CoA thiolase (EC 2.3.1.16), encoded by U77_RS17270 or U77_RS15625 or U77_RS16220. MetaNetX MNXR342.

Genes: U77_RS11325, U77_RS08310, U77_RS08320, U77_RS08315, 1158476.3.1189.peg, 1158476.3.1186_6.peg, 1158476.3.1187_7.peg, U77_RS15415, U77_RS11320, U77_RS11315, U77_RS12090, U77_RS06245, U77_RS06240, U77_RS12455, U77_RS15350, 1158476.3.1188.peg, 1158476.3.1185.peg, U77_RS15630, U77_RS12760, 1158476.3.2357_18.peg, 1158476.3.1190.peg, 1158476.3.1191_15.peg, 1158476.3.1192_16.peg, U77_RS17270, U77_RS15625, U77_RS16220

Subsystem: Valine, leucine, and isoleucine metabolism